Cardiolipin Biosynthesis CL(i-14:0/i-12:0/i-24:0/i-17:0) (SMP0061962, PW062914)

Organism: Homo sapiens
Category: Metabolite Pathway / Disease

Reactions and transport:
1. NADH + Dihydroxyacetone phosphate + Hydrogen Ion => NAD + Glycerol 3-phosphate; enzyme: Glycerol-3-phosphate dehydrogenase [NAD(+)], cytoplasmic (GPD1)
2. Isotetradecanoyl-CoA + Glycerol 3-phosphate => Coenzyme A + LPA(i-14:0/0:0); enzyme: Glycerol-3-phosphate acyltransferase 1, mitochondrial (GPAM)
3. LPA(i-14:0/0:0) + Isododecanoyl-CoA => Coenzyme A + PA(i-14:0/i-12:0); enzyme: 1-acyl-sn-glycerol-3-phosphate acyltransferase epsilon (AGPAT5)
4. PA(i-14:0/i-12:0) + Cytidine triphosphate => CDP-DG(i-14:0/i-12:0) + Pyrophosphate; enzyme: Phosphatidate cytidylyltransferase 2 (CDS2); EC 2.7.7.41
5. CDP-DG(i-14:0/i-12:0) + Glycerol 3-phosphate => Cytidine monophosphate + PGP(i-14:0/i-12:0); enzyme: CDP-diacylglycerol--glycerol-3-phosphate 3-phosphatidyltransferase, mitochondrial (PGS1); EC 2.7.8.5
6. Water + PGP(i-14:0/i-12:0) => PG(i-14:0/i-12:0) + Phosphate; enzyme: Phosphatidylglycerophosphatase and protein-tyrosine phosphatase 1 (PTPMT1)
7. PG(i-14:0/i-12:0) + CDP-DG(i-24:0/i-17:0) => Cytidine monophosphate + CL(i-14:0/i-12:0/i-24:0/i-17:0); enzyme: Cardiolipin synthase (CRLS1)

Linked pathways:
Glycolysis via Dihydroxyacetone phosphate

Proteins:
Phosphatidate cytidylyltransferase 2 (CDS2, O95674); Cardiolipin synthase (CRLS1, Q9UJA2); CDP-diacylglycerol--glycerol-3-phosphate 3-phosphatidyltransferase, mitochondrial (PGS1, Q32NB8); Glycerol-3-phosphate acyltransferase 1, mitochondrial (GPAM, Q9HCL2); Glycerol-3-phosphate dehydrogenase [NAD(+)], cytoplasmic (GPD1, P21695); Phosphatidylglycerophosphatase and protein-tyrosine phosphatase 1 (PTPMT1, Q8WUK0); 1-acyl-sn-glycerol-3-phosphate acyltransferase epsilon (AGPAT5, Q9NUQ2)

Metabolites:
CDP-DG(i-14:0/i-12:0); CDP-DG(i-24:0/i-17:0); CL(i-14:0/i-12:0/i-24:0/i-17:0); Coenzyme A; Cytidine monophosphate; Cytidine triphosphate; Dihydroxyacetone phosphate; Glycerol 3-phosphate; Hydrogen Ion; Isododecanoyl-CoA; Isotetradecanoyl-CoA; LPA(i-14:0/0:0); NAD; NADH; PA(i-14:0/i-12:0); PG(i-14:0/i-12:0); PGP(i-14:0/i-12:0); Phosphate; Pyrophosphate; Water

Description:
Cardiolipin (CL) is an important component of the inner mitochondrial membrane where it constitutes about 20% of the total lipid composition. It is essential for the optimal function of numerous enzymes that are involved in mitochondrial energy metabolism. (Wikipedia) Cardiolipin biosynthesis occurs mainly in the mitochondria, but there also exists an alternative synthesis route for CDP-diacylglycerol that takes place in the endoplasmic reticulum. This second route may supplement this pathway. All membrane-localized enzymes are coloured dark green in the image. First, dihydroxyacetone phosphate (or glycerone phosphate) from glycolysis is used by the cytosolic enzyme glycerol-3-phosphate dehydrogenase [NAD(+)] to synthesize sn-glycerol 3-phosphate. Second, the mitochondrial outer membrane enzyme glycerol-3-phosphate acyltransferase esterifies an acyl-group to the sn-1 position of sn-glycerol 3-phosphate to form 1-acyl-sn-glycerol 3-phosphate (lysophosphatidic acid or LPA). Third, the enzyme 1-acyl-sn-glycerol-3-phosphate acyltransferase converts LPA into phosphatidic acid (PA or 1,2-diacyl-sn-glycerol 3-phosphate) by esterifying an acyl-group to the sn-2 position of the glycerol backbone. PA is then transferred to the inner mitochondrial membrane to continue cardiolipin synthesis. Fourth, magnesium-dependent phosphatidate cytidylyltransferase catalyzes the conversion of PA into CDP-diacylglycerol. Fifth, CDP-diacylglycerol--glycerol-3-phosphate 3-phosphatidyltransferase synthesizes phosphatidylglycerophosphate (PGP). Sixth, phosphatidylglycerophosphatase and protein-tyrosine phosphatase dephosphorylates PGP to form phosphatidylglycerol (PG). Last, cardiolipin synthase catalyzes the synthesis of cardiolipin by transferring a phosphatidyl group from a second CDP-diacylglycerol to PG. It requires a divalent metal cation cofactor. Newly synthesized cardiolipins undergo remodeling, a process carried out by the enzyme tafazzin. A mutated tafazzin gene disrupts this post-synthetic remodeling and causes Barth syndrome (BTHS), an X-linked human disease (PMID: 16973164). BTHS patients seem to lack acyl specificity and consequently, many potential cardiolipin species can exist (PMID: 16226238).

References:
PMID 16678169, PMID 21173190, PMID 22409430, PMID 18238778, PMID 16460752, PMID 24549054, PMID 7772607, PMID 14702039, PMID 17974005